# Folate transport and metabolism - Novosphingobium sp. P6W
KEGG pathway nov04981
Organism: Novosphingobium sp. P6W (Prokaryotes > Bacteria > Alphaproteobacteria > Novosphingobium)
Genes are placed on KEGG's reference pathway by orthology. The organism may not use every step.
Only part of this genome's gene assignments is listed here.
Class: Organismal Systems > Digestive system

Genes:
  TQ38_000830: dihydrofolate reductase [K00287; EC 1.5.1.3]
  TQ38_015690: 5-methyltetrahydrofolate--homocysteine methyltransferase [K00548; EC 2.1.1.13]
  metH (TQ38_015700): methionine synthase [K00548; EC 2.1.1.13]
  thyA (TQ38_007630): thymidylate synthase [K00560; EC 2.1.1.45]
  glyA (TQ38_010075): serine hydroxymethyltransferase [K00600; EC 2.1.2.1]
  TQ38_007670: 5-formyltetrahydrofolate cyclo-ligase [K01934; EC 6.3.3.2]
